# Quorum sensing - Aquimarina sp. TRL1
KEGG pathway aqr02024
Organism: Aquimarina sp. TRL1 (Prokaryotes > Bacteria > Bacteroidota > Aquimarina)
Derived from the reference map by orthology, which does not show that the pathway is active here.
Only part of this genome's gene assignments is listed here.
Class: Cellular Processes > Cellular community - prokaryotes

Genes:
* secA (HN014_13795): preprotein translocase subunit SecA [K03070; EC 7.4.2.8]
* secE (HN014_12230): preprotein translocase subunit SecE [K03073]
* secG (HN014_04715): preprotein translocase subunit SecG [K03075]
* secY (HN014_01950): preprotein translocase subunit SecY [K03076]
* ffh (HN014_01875): signal recognition particle subunit SRP54 [K03106; EC 3.6.5.4]
* ftsY (HN014_13890): fused signal recognition particle receptor [K03110]
* yajC (HN014_12830): preprotein translocase subunit YajC [K03210]
* yidC (HN014_00360): YidC/Oxa1 family membrane protein insertase [K03217]
* ribD (HN014_22090): diaminohydroxyphosphoribosylaminopyrimidine deaminase / 5-amino-6-(5-phosphoribosylamino)uracil reductase [K11752; EC 3.5.4.26, 1.1.1.193]
* secDF (HN014_11985): SecD/SecF fusion protein [K12257]
